# Cardiolipin Biosynthesis CL(10:0/10:0/a-13:0/22:0) (SMP0175593, PW177285)

Organism: Homo sapiens
Category: Metabolic

## Reactions among these elements
1. Dihydroxyacetone phosphate + NADH => Glycerol 3-phosphate + NAD; enzyme: Glycerol-3-phosphate dehydrogenase [NAD(+)], cytoplasmic (GPD1)
2. Decanoyl-CoA + Glycerol 3-phosphate => Coenzyme A + LysoPA(10:0/0:0); enzyme: Glycerol-3-phosphate acyltransferase (GPAM), glycerol-3-phosphate acyltransferase
3. LysoPA(10:0/0:0) + Decanoyl-CoA => Coenzyme A + PA(10:0/10:0); enzyme: 1-Acyl-sn-glycerol-3-phosphate acyltransferase epsilon

## Proteins
Glycerol-3-phosphate dehydrogenase [NAD(+)], cytoplasmic (GPD1, P21695); 1-Acyl-sn-glycerol-3-phosphate acyltransferase epsilon (AGPAT5, Q9NUQ2); Phosphatidate cytidylyltransferase 2 (CDS2, O95674); CDP-diacylglycerol--glycerol-3-phosphate 3-phosphatidyltransferase, mitochondrial (PGS1, Q32NB8); Phosphatidylglycerophosphatase and protein-tyrosine phosphatase 1 (PTPMT1, Q8WUK0); Cardiolipin synthase (CRLS1, Q9UJA2); Glycerol-3-phosphate acyltransferase

## Genes in the diagram
GPAM

## Metabolites
CDP-DG(10:0/10:0); Coenzyme A; Cytidine monophosphate; Cytidine triphosphate; Decanoyl-CoA; Dihydroxyacetone phosphate; Glycerol 3-phosphate; Hydrogen Ion; LysoPA(10:0/0:0); NAD; NADH; PA(10:0/10:0); PG(16:0/16:0); PGP(10:0/10:0); Phosphate; Pyrophosphate; Water

## Description
Cardiolipin (CL) is an important component of the inner mitochondrial membrane where it constitutes about 20% of the total lipid composition. It is essential for the optimal function of numerous enzymes that are involved in mitochondrial energy metabolism (Wikipedia). Cardiolipin biosynthesis occurs mainly in the mitochondria, but there also exists an alternative synthesis route for CDP-diacylglycerol that takes place in the endoplasmic reticulum. This second route may supplement this pathway. All membrane-localized enzymes are coloured dark green in the image. First, dihydroxyacetone phosphate (or glycerone phosphate) from glycolysis is used by the cytosolic enzyme glycerol-3-phosphate dehydrogenase [NAD(+)] to synthesize sn-glycerol 3-phosphate. Second, the mitochondrial outer membrane enzyme glycerol-3-phosphate acyltransferase esterifies an acyl-group to the sn-1 position of sn-glycerol 3-phosphate to form 1-acyl-sn-glycerol 3-phosphate (lysophosphatidic acid or LPA). Third, the enzyme 1-acyl-sn-glycerol-3-phosphate acyltransferase converts LPA into phosphatidic acid (PA or 1,2-diacyl-sn-glycerol 3-phosphate) by esterifying an acyl-group to the sn-2 position of the glycerol backbone. PA is then transferred to the inner mitochondrial membrane to continue cardiolipin synthesis. Fourth, magnesium-dependent phosphatidate cytidylyltransferase catalyzes the conversion of PA into CDP-diacylglycerol. Fifth, CDP-diacylglycerol--glycerol-3-phosphate 3-phosphatidyltransferase synthesizes phosphatidylglycerophosphate (PGP). Sixth, phosphatidylglycerophosphatase and protein-tyrosine phosphatase dephosphorylates PGP to form phosphatidylglycerol (PG). Last, cardiolipin synthase catalyzes the synthesis of cardiolipin by transferring a phosphatidyl group from a second CDP-diacylglycerol to PG. It requires a divalent metal cation cofactor.

## References
PMID 16678169, PMID 21173190, PMID 22409430, PMID 18238778, PMID 16460752, PMID 24549054, PMID 7772607, PMID 14702039, PMID 17974005